One subsystem of AGORA2 Bacillus cereus Rock3 42, a genome-scale metabolic model of Bacillus cereus Rock3 42, version 2.01: 204 reactions and 83 genes (part 2 of 2).

101. isotetradecanoyl-glycerol-3-phosphate O-acyltransferase, EC 2.3.1.15
   Glycerol 3-phosphate + H+ + fa1coa,Iso-C14:0 CoA Isotetradecanoyl-CoA => 1-isotetradecanoyl-sn-glycerol 3-phosphate (12-methyl-tridecanoyl, iso-C14) + CoA  (cytosol)
   Genes: (WP_000610863.1 or WP_000258977.1) or (BCERE0021_RS16640 and unknown gene)

102. isotetradecanoyl-1-acylglycerol-3-phosphate O-acyltransferase, EC 2.3.1.51
   1-isotetradecanoyl-sn-glycerol 3-phosphate (12-methyl-tridecanoyl, iso-C14) + fa1coa,Iso-C14:0 CoA Isotetradecanoyl-CoA => CoA + H+ + 1,2-diisotetradecanoyl-sn-glycerol 3-phosphate (12-methyl-tridecanoyl, iso-C14)  (cytosol)
   Genes: WP_000277772.1 or BCERE0021_RS27230 or WP_000616587.1 or BCERE0021_RS01060

103. isotetradecanoyl-phosphatidate cytidylyltransferase, EC 2.7.7.41
   CTP + H+ + 1,2-diisotetradecanoyl-sn-glycerol 3-phosphate (12-methyl-tridecanoyl, iso-C14) => CDP-1,2-diisotetradecanoylglycerol (12-methyl-tridecanoyl, iso-C14) + Diphosphate  (cytosol)
   Genes: WP_000813583.1 or BCERE0021_RS18315

104. isotetradecanoyl-CDPdiacylglycerolsn-glycerol-3-phosphate 3-phosphatidyltransferase, EC 2.7.8.5
   CDP-1,2-diisotetradecanoylglycerol (12-methyl-tridecanoyl, iso-C14) + Glycerol 3-phosphate => CMP + H+ + Phosphatidylglycerophosphate (12-methyltridecanoyl, iso-C14)  (cytosol)
   Genes: BCERE0021_RS18115 or WP_001052973.1

105. isotetradecanoyl-Phosphatidylglycerophosphate phosphohydrolase, EC 3.1.3.27
   H2O + Phosphatidylglycerophosphate (12-methyltridecanoyl, iso-C14) => Phosphatidylglycerol (12-methyltridecanoyl, iso-C14) + phosphate  (cytosol)
   Genes: WP_000655323.1 or (BCERE0021_RS10915 or BCERE0021_RS23275)

106. isotetradecanoyl-CDPdiacylglycerol-serine O-phosphatidyltransferase, EC 2.7.8.8
   CDP-1,2-diisotetradecanoylglycerol (12-methyl-tridecanoyl, iso-C14) + L-serine => CMP + H+ + Phosphatidylserine (12-methyl-tridecanoyl, iso-C14)  (cytosol)
   Genes: WP_000285416.1 or BCERE0021_RS06850 or WP_002055366.1 or BCERE0021_RS27140

107. isotetradecanoyl-phosphatidylserine decarboxylase, EC 4.1.1.65
   H+ + Phosphatidylserine (12-methyl-tridecanoyl, iso-C14) => CO2 + Phosphatidylethanolamine (12-methyl-tridecanoyl, iso-C14)  (cytosol)
   Genes: BCERE0021_RS20860

108. isopentadecanoyl-glycerol-3-phosphate O-acyltransferase, EC 2.3.1.15
   Glycerol 3-phosphate + H+ + fa3coa,Iso-C15:0 CoA Isopentadecanoyl-CoA => 1-isopentadecanoyl-sn-glycerol 3-phosphate (13-methyl-tetradecanoyl, iso-C15) + CoA  (cytosol)
   Genes: (WP_000610863.1 or WP_000258977.1) or (unknown gene and BCERE0021_RS16640)

109. isopentadecanoyl-1-acylglycerol-3-phosphate O-acyltransferase, EC 2.3.1.51
   1-isopentadecanoyl-sn-glycerol 3-phosphate (13-methyl-tetradecanoyl, iso-C15) + fa3coa,Iso-C15:0 CoA Isopentadecanoyl-CoA => CoA + H+ + 1,2-diisopentadecanoyl-sn-glycerol 3-phosphate (13-methyl-tetradecanoyl, iso-C15)  (cytosol)
   Genes: WP_000616587.1 or BCERE0021_RS01060 or BCERE0021_RS27230 or WP_000277772.1

110. isopentadecanoyl-phosphatidate cytidylyltransferase, EC 2.7.7.41
   CTP + H+ + 1,2-diisopentadecanoyl-sn-glycerol 3-phosphate (13-methyl-tetradecanoyl, iso-C15) => CDP-1,2-diisopentadecanoylglycerol (13-methyl-tetradecanoyl, iso-C15) + Diphosphate  (cytosol)
   Genes: BCERE0021_RS18315 or WP_000813583.1

111. isopentadecanoyl-CDPdiacylglycerolsn-glycerol-3-phosphate 3-phosphatidyltransferase, EC 2.7.8.5
   CDP-1,2-diisopentadecanoylglycerol (13-methyl-tetradecanoyl, iso-C15) + Glycerol 3-phosphate => CMP + H+ + Phosphatidylglycerophosphate (13-methyltetradecanoyl, iso-C15)  (cytosol)
   Genes: BCERE0021_RS18115 or WP_001052973.1

112. isopentadecanoyl-Phosphatidylglycerophosphate phosphohydrolase, EC 3.1.3.27
   H2O + Phosphatidylglycerophosphate (13-methyltetradecanoyl, iso-C15) => Phosphatidylglycerol (13-methyltetradecanoyl, iso-C15) + phosphate  (cytosol)
   Genes: WP_000655323.1 or (BCERE0021_RS23275 or BCERE0021_RS10915)

113. isopentadecanoyl-CDPdiacylglycerol-serine O-phosphatidyltransferase, EC 2.7.8.8
   CDP-1,2-diisopentadecanoylglycerol (13-methyl-tetradecanoyl, iso-C15) + L-serine => CMP + H+ + Phosphatidylserine (13-methyl-tetradecanoyl, iso-C15)  (cytosol)
   Genes: WP_000285416.1 or BCERE0021_RS06850 or WP_002055366.1 or BCERE0021_RS27140

114. isopentadecanoyl-phosphatidylserine decarboxylase, EC 4.1.1.65
   H+ + Phosphatidylserine (13-methyl-tetradecanoyl, iso-C15) => CO2 + Phosphatidylethanolamine (13-methyl-tetradecanoyl, iso-C15)  (cytosol)
   Genes: BCERE0021_RS20860

115. isohexadecanoyl-glycerol-3-phosphate O-acyltransferase, EC 2.3.1.15
   Glycerol 3-phosphate + H+ + fa6coa,Iso-C16:0 CoA Isohexadecanoyl-CoA => 1-isohexadecanoyl-sn-glycerol 3-phosphate (14-methyl-pentadecanoyl, iso-C16) + CoA  (cytosol)
   Genes: (WP_000258977.1 or WP_000610863.1) or (unknown gene and BCERE0021_RS16640)

116. isohexadecanoyl-1-acylglycerol-3-phosphate O-acyltransferase, EC 2.3.1.51
   1-isohexadecanoyl-sn-glycerol 3-phosphate (14-methyl-pentadecanoyl, iso-C16) + fa6coa,Iso-C16:0 CoA Isohexadecanoyl-CoA => CoA + H+ + 1,2-diisohexadecanoyl-sn-glycerol 3-phosphate (14-methyl-pentadecanoyl, iso-C16)  (cytosol)
   Genes: BCERE0021_RS01060 or WP_000616587.1 or BCERE0021_RS27230 or WP_000277772.1

117. isohexadecanoyl-phosphatidate cytidylyltransferase, EC 2.7.7.41
   CTP + H+ + 1,2-diisohexadecanoyl-sn-glycerol 3-phosphate (14-methyl-pentadecanoyl, iso-C16) => CDP-1,2-diisohexadecanoylglycerol (14-methyl-pentadecanoyl, iso-C16) + Diphosphate  (cytosol)
   Genes: WP_000813583.1 or BCERE0021_RS18315

118. isohexadecanoyl-CDPdiacylglycerolsn-glycerol-3-phosphate 3-phosphatidyltransferase, EC 2.7.8.5
   CDP-1,2-diisohexadecanoylglycerol (14-methyl-pentadecanoyl, iso-C16) + Glycerol 3-phosphate => CMP + H+ + Phosphatidylglycerophosphate (14-methylpentadecanoyl, iso-C16)  (cytosol)
   Genes: BCERE0021_RS18115 or WP_001052973.1

119. isohexadecanoyl-Phosphatidylglycerophosphate phosphohydrolase, EC 3.1.3.27
   H2O + Phosphatidylglycerophosphate (14-methylpentadecanoyl, iso-C16) => Phosphatidylglycerol (14-methylpentadecanoyl, iso-C16) + phosphate  (cytosol)
   Genes: WP_000655323.1 or (BCERE0021_RS23275 or BCERE0021_RS10915)

120. isohexadecanoyl-CDPdiacylglycerol-serine O-phosphatidyltransferase, EC 2.7.8.8
   CDP-1,2-diisohexadecanoylglycerol (14-methyl-pentadecanoyl, iso-C16) + L-serine => CMP + H+ + Phosphatidylserine (14-methyl-pentadecanoyl, iso-C16)  (cytosol)
   Genes: WP_000285416.1 or WP_002055366.1 or BCERE0021_RS06850 or BCERE0021_RS27140

121. isohexadecanoyl-phosphatidylserine decarboxylase, EC 4.1.1.65
   H+ + Phosphatidylserine (14-methyl-pentadecanoyl, iso-C16) => CO2 + Phosphatidylethanolamine (14-methyl-pentadecanoyl, iso-C16)  (cytosol)
   Genes: BCERE0021_RS20860

122. isoheptadecanoyl-glycerol-3-phosphate O-acyltransferase, EC 2.3.1.15
   Glycerol 3-phosphate + fa11coa, Iso-C17:0 CoA Isoheptadecanoyl-CoA => 1-isoheptadecanoyl-sn-glycerol 3-phosphate (15-methyl-hexadecanoyl, iso-C17) + CoA  (cytosol)
   Genes: (WP_000258977.1 or WP_000610863.1) or (BCERE0021_RS16640 and unknown gene)

123. isoheptadecanoyl-1-acylglycerol-3-phosphate O-acyltransferase, EC 2.3.1.51
   1-isoheptadecanoyl-sn-glycerol 3-phosphate (15-methyl-hexadecanoyl, iso-C17) + fa11coa, Iso-C17:0 CoA Isoheptadecanoyl-CoA => CoA + 1,2-diisoheptadecanoyl-sn-glycerol 3-phosphate (15-methyl-hexadecanoyl, iso-C17)  (cytosol)
   Genes: WP_000616587.1 or BCERE0021_RS01060 or BCERE0021_RS27230 or WP_000277772.1

124. isoheptadecanoyl-phosphatidate cytidylyltransferase, EC 2.7.7.41
   CTP + H+ + 1,2-diisoheptadecanoyl-sn-glycerol 3-phosphate (15-methyl-hexadecanoyl, iso-C17) => CDP-1,2-diisoheptadecanoylglycerol (15-methyl-hexadecanoyl, iso-C17) + Diphosphate  (cytosol)
   Genes: BCERE0021_RS18315 or WP_000813583.1

125. isoheptadecanoyl-CDPdiacylglycerolsn-glycerol-3-phosphate 3-phosphatidyltransferase, EC 2.7.8.5
   CDP-1,2-diisoheptadecanoylglycerol (15-methyl-hexadecanoyl, iso-C17) + Glycerol 3-phosphate => CMP + H+ + Phosphatidylglycerophosphate (15-methyl-hexadecanoyl, iso-C17)  (cytosol)
   Genes: BCERE0021_RS18115 or WP_001052973.1

126. isoheptadecanoyl-Phosphatidylglycerophosphate phosphohydrolase, EC 3.1.3.27
   H2O + Phosphatidylglycerophosphate (15-methyl-hexadecanoyl, iso-C17) => Phosphatidylglycerol (15-methyl-hexadecanoyl, iso-C17) + phosphate  (cytosol)
   Genes: WP_000655323.1 or (BCERE0021_RS10915 or BCERE0021_RS23275)

127. isoheptadecanoyl-CDPdiacylglycerol-serine O-phosphatidyltransferase, EC 2.7.8.8
   CDP-1,2-diisoheptadecanoylglycerol (15-methyl-hexadecanoyl, iso-C17) + L-serine => CMP + H+ + Phosphatidylserine (15-methyl-hexadecanoyl, iso-C17)  (cytosol)
   Genes: WP_000285416.1 or WP_002055366.1 or BCERE0021_RS06850 or BCERE0021_RS27140

128. isoheptadecanoyl-phosphatidylserine decarboxylase, EC 4.1.1.65
   H+ + Phosphatidylserine (15-methyl-hexadecanoyl, iso-C17) => CO2 + Phosphatidylethanolamine (15-methyl-hexadecanoyl, iso-C17)  (cytosol)
   Genes: BCERE0021_RS20860

129. isoheptadecanoyl-phosphatidic acid phosphatase, EC 3.1.3.4
   H2O + 1,2-diisoheptadecanoyl-sn-glycerol 3-phosphate (15-methyl-hexadecanoyl, iso-C17) => 1,2-Diisoheptadecanoyl-sn-glycerol + phosphate  (cytosol)

130. isoheptadecanoyl-Diacylglycerol kinase, EC 2.7.1.107
   1,2-Diisoheptadecanoyl-sn-glycerol + ATP => ADP + H+ + 1,2-diisoheptadecanoyl-sn-glycerol 3-phosphate (15-methyl-hexadecanoyl, iso-C17)  (cytosol)
   Genes: WP_000085770.1 or WP_000715479.1 or BCERE0021_RS20730 or WP_000977678.1

131. glycerol-3-phosphate cytidylyltransferase, EC 2.7.7.39
   CTP + Glycerol 3-phosphate + H+ => CDPglycerol + Diphosphate  (cytosol)

132. Glycerol-3-Phosphate Dehydrogenase (NAD), EC 1.1.1.94
   Glycerol 3-phosphate + NAD+ <=> Dihydroxyacetone phosphate + H+ + NADH  (cytosol)
   Genes: BCERE0021_RS07300 or BCERE0021_RS07300

133. Alkaline Phosphatase, EC 3.1.3.1
   Dihydroxyacetone phosphate + H2O => glycerone + phosphate  (cytosol)
   Genes: WP_000714915.1 or WP_000435019.1 or BCERE0021_RS14155 or BCERE0021_RS21415 or WP_001292051.1 or WP_000454750.1 or WP_000418904.1 or WP_000434865.1

134. dihydroxyacetone kinase, EC 2.7.1.29
   ATP + glycerone => ADP + Dihydroxyacetone phosphate + H+  (cytosol)
   Genes: BCERE0021_RS26890

135. Acyl-CoA:glycerone-phosphate O-acyltransferase
   Acyl coenzyme A + Dihydroxyacetone phosphate <=> 1-acylglycerone 3-phosphate(2-) + CoA + H+  (cytosol)
   Genes: WP_001121518.1 or BCERE0021_RS26435

136. glycerol-3-phosphate dehydrogenase (NADP), EC 1.1.1.94
   Glycerol 3-phosphate + NADP+ => Dihydroxyacetone phosphate + H+ + NADPH  (cytosol)
   Genes: BCERE0021_RS07300 or BCERE0021_RS07300

137. glycerol-3-phosphate dehydrogenase (ubiquinone-8), EC 1.1.99.5
   Glycerol 3-phosphate + Ubiquinone-8 => Dihydroxyacetone phosphate + Ubiquinol-8  (cytosol)
   Genes: WP_000672800.1

138. glycerol-3-phosphate dehydrogenase (menaquinone-8), EC 1.1.99.5
   Glycerol 3-phosphate + Menaquinone 8 => Dihydroxyacetone phosphate + Menaquinol 8  (cytosol)
   Genes: BCERE0021_RS04630

139. glycerol-3-phosphate dehydrogenase (demethylmenaquinone-8), EC 1.1.99.5
   2-Demethylmenaquinone 8 + Glycerol 3-phosphate => 2-Demethylmenaquinol 8 + Dihydroxyacetone phosphate  (cytosol)
   Genes: BCERE0021_RS04630

140. glycerol 3 phosphate dehydrogenase FAD irreversible
   FAD + Glycerol 3-phosphate => Dihydroxyacetone phosphate + FADH2  (cytosol)
   Genes: BCERE0021_RS04630 or WP_000672800.1

141. Phosphatidylserine syntase (n-C14:0), EC 2.7.8.8
   CDP-1,2-ditetradecanoylglycerol + L-serine => CMP + H+ + phosphatidylserine (ditetradecanoyl, n-C14:0)  (cytosol)
   Genes: WP_000285416.1 or BCERE0021_RS06850 or WP_002055366.1 or BCERE0021_RS27140

142. Phosphatidylserine decarboxylase (n-C14:0), EC 4.1.1.65
   H+ + phosphatidylserine (ditetradecanoyl, n-C14:0) => CO2 + phosphatidylethanolamine (ditetradecanoyl, n-C14:0)  (cytosol)
   Genes: BCERE0021_RS20860

143. anteisopentadecanoyl-UDP-glucosyltransferase (monoglucosyl)
   1,2-Dianteisopentadecanoyl-sn-glycerol + UDPglucose <=> H+ + Monoglucosyl-1,2 dianteisopentadecanoylglycerol + UDP  (cytosol)
   Genes: BCERE0021_RS02280

144. anteisopentadecanoyl-UDP-glucosyltransferase (diglucosyl)
   Monoglucosyl-1,2 dianteisopentadecanoylglycerol + UDPglucose <=> Diglucosyl-1,2 dianteisopentadecanoylglycerol + H+ + UDP  (cytosol)
   Genes: BCERE0021_RS02280

145. apolipoprotein N acyl transferase, EC 2.3.1.-
   Acetyl-CoA + H2O + 2,3,4,5-Tetrahydrodipicolinate <=> N Acetyl L 2 amino 6 oxopimelate + CoA  (cytosol)
   Genes: 526985.3.434.peg

146. CDP-choline:1-alkyl-2-acetylglycerol cholinephosphotransferase
   1-Alkyl-2-acetyl-sn-glycerol + CDPcholine <=> 2-Acetyl-1-alkyl-sn-glycero-3-phosphocholine + CMP + H+  (cytosol)
   Genes: WP_000312655.1

147. 6-carboxyhexanoate-CoA ligase, EC 6.2.1.14
   ATP + CoA + Pimelate => AMP + Pimeloyl-CoA + Diphosphate  (cytosol)

148. CTP:D-fructose-6-phosphate 1-phosphotransferase
   CTP + D-Fructose 6-phosphate <=> CDP + D-Fructose 1,6-bisphosphate + H+  (cytosol)
   Genes: WP_000148227.1 or BCERE0021_RS00050 or BCERE0021_RS00045

149. diacylglycerol kinase (n-C12:0), EC 2.7.1.107
   1,2-Diacyl-sn-glycerol (didodecanoyl, n-C12:0) + ATP => ADP + H+ + 1,2-didodecanoyl-sn-glycerol 3-phosphate  (cytosol)
   Genes: WP_000085770.1 or WP_000715479.1 or BCERE0021_RS20730 or WP_000977678.1

150. diacylglycerol kinase (n-C14:0), EC 2.7.1.107
   1,2-Diacyl-sn-glycerol (ditetradecanoyl, n-C14:0) + ATP => ADP + H+ + 1,2-ditetradecanoyl-sn-glycerol 3-phosphate  (cytosol)
   Genes: WP_000977678.1 or WP_000715479.1 or BCERE0021_RS20730 or WP_000085770.1

151. diacylglycerol kinase (n-C14:1), EC 2.7.1.107
   1,2-Diacyl-sn-glycerol (ditetradec-7-enoyl, n-C14:1) + ATP => ADP + H+ + 1,2-ditetradec-7-enoyl-sn-glycerol 3-phosphate  (cytosol)
   Genes: WP_000715479.1 or WP_000085770.1 or BCERE0021_RS20730 or WP_000977678.1

152. diacylglycerol kinase (n-C16:0), EC 2.7.1.107
   1,2-Diacyl-sn-glycerol (dihexadecanoyl, n-C16:0) + ATP => ADP + H+ + 1,2-dihexadecanoyl-sn-glycerol 3-phosphate  (cytosol)
   Genes: WP_000085770.1 or WP_000715479.1 or BCERE0021_RS20730 or WP_000977678.1

153. diacylglycerol kinase (n-C16:1), EC 2.7.1.107
   1,2-Diacyl-sn-glycerol (dihexadec-9-enoyl, n-C16:1) + ATP => ADP + H+ + 1,2-dihexadec-9-enoyl-sn-glycerol 3-phosphate  (cytosol)
   Genes: WP_000715479.1 or WP_000085770.1 or BCERE0021_RS20730 or WP_000977678.1

154. diacylglycerol kinase (n-C18:1), EC 2.7.1.107
   1,2-Diacyl-sn-glycerol (dioctadec-11-enoyl, n-C18:1) + ATP => ADP + H+ + 1,2-dioctadec-11-enoyl-sn-glycerol 3-phosphate  (cytosol)
   Genes: WP_000977678.1 or WP_000085770.1 or WP_000715479.1 or BCERE0021_RS20730

155. Ethanolamine-Phosphate Cytidylyltransferase, EC 2.7.7.14
   (2-Aminoethyl)phosphonate + CTP + H+ => CMP-2-aminoethylphosphonate + Diphosphate  (cytosol)
   Genes: BCERE0021_RS20890

156. Glycerophosphodiester Phosphodiesterase (Glycerophosphocholine), EC 3.1.4.2, 3.1.4.46
   sn-Glycero-3-phosphocholine + H2O => Choline + Glycerol 3-phosphate + H+  (cytosol)
   Genes: (BCERE0021_RS26275 or WP_000725550.1 or BCERE0021_RS19865 or WP_001226335.1 or WP_001164724.1 or BCERE0021_RS02760) or (BCERE0021_RS16555 or BCERE0021_RS12820)

157. Choline dehydrogenase (NADP)
   Choline + NADP+ <=> betaine aldehyde + H+ + NADPH  (cytosol)
   Genes: WP_000645282.1 or BCERE0021_RS21300 or BCERE0021_RS10715 or BCERE0021_RS12915 or WP_000437351.1 or WP_000546054.1 or WP_000644534.1 or WP_001158516.1

158. Phosphatidylcholine:Sterol O-Acyltransferase, EC 2.3.1.43
   cholesterol + Phosphatidylcholine => lysophosphatidylcholine + cholesterol ester  (cytosol)
   Genes: WP_001075619.1 or BCERE0021_RS20120

159. Lysolecithin 2,3-acylmutase
   2-Acyl-Sn-Glycero-3-Phosphocholine <=> lysophosphatidylcholine  (cytosol)
   Genes: WP_000521474.1 or BCERE0021_RS00795

160. Lysoplasmalogen Ethanolamine Phosphohydrolase, EC 3.1.4.38
   1-(1-Alkenyl)-Sn-Glycero-3-Phosphoethanolamine + H2O => 1-(1-Alkenyl)-Sn-Glycerol + O-phosphonatoethanaminium(1-) + H+  (cytosol)
   Genes: WP_000676764.1

161. Phosphoethanolamine Cytidyltransferase, EC 2.7.7.14
   CTP + O-phosphonatoethanaminium(1-) + H+ => CDP-ethanolamine(1-) + Diphosphate  (cytosol)
   Genes: BCERE0021_RS20890

162. Alkyl Acylglycerol Phosphoethanolamine Transferase
   1-alkyl 2-acylglycerol + CDP-ethanolamine(1-) + H+ => 1-alkyl 2-acylglycerol 3-phosphoethanolamine + CMP + H2O  (cytosol)
   Genes: WP_000893058.1 or BCERE0021_RS18775

163. anteisopentadecanoyl-Diacylglycerol kinase, EC 2.7.1.107
   1,2-Dianteisopentadecanoyl-sn-glycerol + ATP => ADP + H+ + 1,2-dianteisopentadecanoyl-sn-glycerol 3-phosphate (12-methyl-tetradecanoyl, anteiso-C15)  (cytosol)
   Genes: WP_000085770.1 or WP_000715479.1 or BCERE0021_RS20730 or WP_000977678.1

164. isohexadecanoyl-Diacylglycerol kinase, EC 2.7.1.107
   1,2-Diisohexadecanoyl-sn-glycerol + ATP => ADP + H+ + 1,2-diisohexadecanoyl-sn-glycerol 3-phosphate (14-methyl-pentadecanoyl, iso-C16)  (cytosol)
   Genes: WP_000977678.1 or WP_000715479.1 or BCERE0021_RS20730 or WP_000085770.1

165. isopentadecanoyl-Diacylglycerol kinase, EC 2.7.1.107
   1,2-Diisopentadecanoyl-sn-glycerol + ATP => ADP + H+ + 1,2-diisopentadecanoyl-sn-glycerol 3-phosphate (13-methyl-tetradecanoyl, iso-C15)  (cytosol)
   Genes: BCERE0021_RS20730 or WP_000715479.1 or WP_000085770.1 or WP_000977678.1

166. isotetradecanoyl-Diacylglycerol kinase, EC 2.7.1.107
   1,2-Diisotetradecanoyl-sn-glycerol + ATP => ADP + H+ + 1,2-diisotetradecanoyl-sn-glycerol 3-phosphate (12-methyl-tridecanoyl, iso-C14)  (cytosol)
   Genes: WP_000977678.1 or WP_000085770.1 or WP_000715479.1 or BCERE0021_RS20730

167. Lysophospholipase L1 (2-acylglycerophosphoethanolamine, n-C12:0), EC 3.1.1.5
   1-Acyl-sn-glycero-3-phosphoethanolamine (n-C12:0) + H2O => laurate + sn-Glycero-3-phosphoethanolamine + H+  (cytosol)
   Genes: BCERE0021_RS08775 or BCERE0021_RS23265

168. Glycerophosphodiester phosphodiesterase (Glycerophosphoethanolamine), EC 3.1.4.46
   sn-Glycero-3-phosphoethanolamine + H2O => Ethanolamine + Glycerol 3-phosphate + H+  (cytosol)
   Genes: (WP_001164724.1 or BCERE0021_RS02760 or BCERE0021_RS19865 or WP_000725550.1 or BCERE0021_RS26275 or WP_001226335.1) or (BCERE0021_RS12820 or BCERE0021_RS16555)

169. Lysophospholipase L1 (2-acylglycerophosphoethanolamine, n-C14:0), EC 3.1.1.5
   1-Acyl-sn-glycero-3-phosphoethanolamine (n-C14:0) + H2O => sn-Glycero-3-phosphoethanolamine + H+ + tetradecanoate (n-C14:0)  (cytosol)
   Genes: BCERE0021_RS08775 or BCERE0021_RS23265

170. Lysophospholipase L1 (2-acylglycerophosphoethanolamine, n-C14:1), EC 3.1.1.5
   1-Acyl-sn-glycero-3-phosphoethanolamine (n-C14:1) + H2O => sn-Glycero-3-phosphoethanolamine + H+ + tetradecenoate (n-C14:1)  (cytosol)
   Genes: BCERE0021_RS23265 or BCERE0021_RS08775

171. Lysophospholipase L1 (2-acylglycerophosphoethanolamine, n-C16:0), EC 3.1.1.5
   1-Acyl-sn-glycero-3-phosphoethanolamine (n-C16:0) + H2O => sn-Glycero-3-phosphoethanolamine + H+ + Hexadecanoate (n-C16:0)  (cytosol)
   Genes: BCERE0021_RS23265 or BCERE0021_RS08775

172. Lysophospholipase L1 (2-acylglycerophosphoethanolamine, n-C16:1), EC 3.1.1.5
   1-Acyl-sn-glycero-3-phosphoethanolamine (n-C16:1) + H2O => sn-Glycero-3-phosphoethanolamine + H+ + Hexadecenoate (n-C16:1)  (cytosol)
   Genes: BCERE0021_RS23265 or BCERE0021_RS08775

173. Lysophospholipase L1 (2-acylglycerophosphoethanolamine, n-C18:0), EC 3.1.1.5
   1-Acyl-sn-glycero-3-phosphoethanolamine (n-C18:0) + H2O => sn-Glycero-3-phosphoethanolamine + H+ + octadecanoate (n-C18:0)  (cytosol)
   Genes: BCERE0021_RS08775 or BCERE0021_RS23265

174. Lysophospholipase L1 (2-acylglycerophosphoethanolamine, n-C18:1), EC 3.1.1.5
   1-Acyl-sn-glycero-3-phosphoethanolamine (n-C18:1) + H2O => sn-Glycero-3-phosphoethanolamine + H+ + octadecenoate (n-C18:1)  (cytosol)
   Genes: BCERE0021_RS23265 or BCERE0021_RS08775

175. Lysophospholipase L1 (2-acylglycerophosphoglycerol, n-C12:0), EC 3.1.1.5
   1-Acyl-sn-glycero-3-phosphoglycerol (n-C12:0) + H2O => laurate + Glycerophosphoglycerol + H+  (cytosol)
   Genes: BCERE0021_RS08775 or BCERE0021_RS23265

176. Glycerophosphodiester phosphodiesterase (Glycerophosphoglycerol), EC 3.1.4.46
   Glycerophosphoglycerol + H2O => Glycerol 3-phosphate + Glycerol + H+  (cytosol)
   Genes: (WP_001164724.1 or BCERE0021_RS02760 or BCERE0021_RS26275 or WP_000725550.1 or BCERE0021_RS19865 or WP_001226335.1) or (BCERE0021_RS12820 or BCERE0021_RS16555)

177. Lysophospholipase L1 (2-acylglycerophosphoglycerol, n-C14:0), EC 3.1.1.5
   1-Acyl-sn-glycero-3-phosphoglycerol (n-C14:0) + H2O => Glycerophosphoglycerol + H+ + tetradecanoate (n-C14:0)  (cytosol)
   Genes: BCERE0021_RS23265 or BCERE0021_RS08775

178. Lysophospholipase L1 (2-acylglycerophosphoglycerol, n-C14:1), EC 3.1.1.5
   1-Acyl-sn-glycero-3-phosphoglycerol (n-C14:1) + H2O => Glycerophosphoglycerol + H+ + tetradecenoate (n-C14:1)  (cytosol)
   Genes: BCERE0021_RS08775 or BCERE0021_RS23265

179. Lysophospholipase L1 (2-acylglycerophosphoglycerol, n-C16:0), EC 3.1.1.5
   1-Acyl-sn-glycero-3-phosphoglycerol (n-C16:0) + H2O => Glycerophosphoglycerol + H+ + Hexadecanoate (n-C16:0)  (cytosol)
   Genes: BCERE0021_RS23265 or BCERE0021_RS08775

180. Lysophospholipase L1 (2-acylglycerophosphoglycerol, n-C16:1), EC 3.1.1.5
   1-Acyl-sn-glycero-3-phosphoglycerol (n-C16:1) + H2O => Glycerophosphoglycerol + H+ + Hexadecenoate (n-C16:1)  (cytosol)
   Genes: BCERE0021_RS08775 or BCERE0021_RS23265

181. Lysophospholipase L1 (2-acylglycerophosphoglycerol, n-C18:0), EC 3.1.1.5
   1-Acyl-sn-glycero-3-phosphoglycerol (n-C18:0) + H2O => Glycerophosphoglycerol + H+ + octadecanoate (n-C18:0)  (cytosol)
   Genes: BCERE0021_RS23265 or BCERE0021_RS08775

182. Lysophospholipase L1 (2-acylglycerophosphoglycerol, n-C18:1), EC 3.1.1.5
   1-Acyl-sn-glycero-3-phosphoglycerol (n-C18:1) + H2O => Glycerophosphoglycerol + H+ + octadecenoate (n-C18:1)  (cytosol)
   Genes: BCERE0021_RS08775 or BCERE0021_RS23265

183. Lysophospholipase L2 (2-acylglycerophosphotidate, n-C12:0), EC 3.1.1.5
   2-dodecanoyl-sn-glycerol 3-phosphate + H2O => laurate + Glycerol 3-phosphate + 2 H+  (cytosol)
   Genes: BCERE0021_RS23265 or BCERE0021_RS08775

184. Lysophospholipase L2 (2-acylglycerophosphotidate, n-C14:0), EC 3.1.1.5
   2-tetradecanoyl-sn-glycerol 3-phosphate + H2O => Glycerol 3-phosphate + 2 H+ + tetradecanoate (n-C14:0)  (cytosol)
   Genes: BCERE0021_RS23265 or BCERE0021_RS08775

185. Lysophospholipase L2 (2-acylglycerophosphotidate, n-C14:1), EC 3.1.1.5
   2-tetradec-7-enoyl-sn-glycerol 3-phosphate + H2O => Glycerol 3-phosphate + 2 H+ + tetradecenoate (n-C14:1)  (cytosol)
   Genes: BCERE0021_RS23265 or BCERE0021_RS08775

186. Lysophospholipase L2 (2-acylglycerophosphotidate, n-C16:0), EC 3.1.1.5
   2-hexadecanoyl-sn-glycerol 3-phosphate + H2O => Glycerol 3-phosphate + 2 H+ + Hexadecanoate (n-C16:0)  (cytosol)
   Genes: BCERE0021_RS08775 or BCERE0021_RS23265

187. Lysophospholipase L2 (2-acylglycerophosphotidate, n-C16:1), EC 3.1.1.5
   2-hexadec-9-enoyl-sn-glycerol 3-phosphate + H2O => Glycerol 3-phosphate + 2 H+ + Hexadecenoate (n-C16:1)  (cytosol)
   Genes: BCERE0021_RS08775 or BCERE0021_RS23265

188. Lysophospholipase L2 (2-acylglycerophosphotidate, n-C18:0), EC 3.1.1.5
   2-octadecanoyl-sn-glycerol 3-phosphate + H2O => Glycerol 3-phosphate + 2 H+ + octadecanoate (n-C18:0)  (cytosol)
   Genes: BCERE0021_RS23265 or BCERE0021_RS08775

189. Lysophospholipase L2 (2-acylglycerophosphotidate, n-C18:1), EC 3.1.1.5
   2-octadec-11-enoyl-sn-glycerol 3-phosphate + H2O => Glycerol 3-phosphate + 2 H+ + octadecenoate (n-C18:1)  (cytosol)
   Genes: BCERE0021_RS23265 or BCERE0021_RS08775

190. Lysophospholipase L2 (2-acylglycerophosphoethanolamine, n-C12:0), EC 3.1.1.5
   2-Acyl-sn-glycero-3-phosphoethanolamine (n-C12:0) + H2O => laurate + sn-Glycero-3-phosphoethanolamine + H+  (cytosol)
   Genes: BCERE0021_RS23265 or BCERE0021_RS08775

191. Lysophospholipase L2 (2-acylglycerophosphoethanolamine, n-C14:0), EC 3.1.1.5
   2-Acyl-sn-glycero-3-phosphoethanolamine (n-C14:0) + H2O => sn-Glycero-3-phosphoethanolamine + H+ + tetradecanoate (n-C14:0)  (cytosol)
   Genes: BCERE0021_RS23265 or BCERE0021_RS08775

192. Lysophospholipase L2 (2-acylglycerophosphoethanolamine, n-C14:1), EC 3.1.1.5
   2-Acyl-sn-glycero-3-phosphoethanolamine (n-C14:1) + H2O => sn-Glycero-3-phosphoethanolamine + H+ + tetradecenoate (n-C14:1)  (cytosol)
   Genes: BCERE0021_RS23265 or BCERE0021_RS08775

193. Lysophospholipase L2 (2-acylglycerophosphoethanolamine, n-C16:0), EC 3.1.1.5
   2-Acyl-sn-glycero-3-phosphoethanolamine (n-C16:0) + H2O => sn-Glycero-3-phosphoethanolamine + H+ + Hexadecanoate (n-C16:0)  (cytosol)
   Genes: BCERE0021_RS23265 or BCERE0021_RS08775

194. Lysophospholipase L2 (2-acylglycerophosphoethanolamine, n-C16:1), EC 3.1.1.5
   2-Acyl-sn-glycero-3-phosphoethanolamine (n-C16:1) + H2O => sn-Glycero-3-phosphoethanolamine + H+ + Hexadecenoate (n-C16:1)  (cytosol)
   Genes: BCERE0021_RS08775 or BCERE0021_RS23265

195. Lysophospholipase L2 (2-acylglycerophosphoethanolamine, n-C18:0), EC 3.1.1.5
   2-Acyl-sn-glycero-3-phosphoethanolamine (n-C18:0) + H2O => sn-Glycero-3-phosphoethanolamine + H+ + octadecanoate (n-C18:0)  (cytosol)
   Genes: BCERE0021_RS23265 or BCERE0021_RS08775

196. Lysophospholipase L2 (2-acylglycerophosphoethanolamine, n-C18:1), EC 3.1.1.5
   2-Acyl-sn-glycero-3-phosphoethanolamine (n-C18:1) + H2O => sn-Glycero-3-phosphoethanolamine + H+ + octadecenoate (n-C18:1)  (cytosol)
   Genes: BCERE0021_RS23265 or BCERE0021_RS08775

197. Lysophospholipase L2 (2-acylglycerophosphoglycerol, n-C12:0), EC 3.1.1.5
   2-Acyl-sn-glycero-3-phosphoglycerol (n-C12:0) + H2O => laurate + Glycerophosphoglycerol + H+  (cytosol)
   Genes: BCERE0021_RS23265 or BCERE0021_RS08775

198. Lysophospholipase L2 (2-acylglycerophosphoglycerol, n-C14:0), EC 3.1.1.5
   2-Acyl-sn-glycero-3-phosphoglycerol (n-C14:0) + H2O => Glycerophosphoglycerol + H+ + tetradecanoate (n-C14:0)  (cytosol)
   Genes: BCERE0021_RS23265 or BCERE0021_RS08775

199. Lysophospholipase L2 (2-acylglycerophosphoglycerol, n-C14:1), EC 3.1.1.5
   2-Acyl-sn-glycero-3-phosphoglycerol (n-C14:1) + H2O => Glycerophosphoglycerol + H+ + tetradecenoate (n-C14:1)  (cytosol)
   Genes: BCERE0021_RS08775 or BCERE0021_RS23265

200. Lysophospholipase L2 (2-acylglycerophosphoglycerol, n-C16:0), EC 3.1.1.5
   2-Acyl-sn-glycero-3-phosphoglycerol (n-C16:0) + H2O => Glycerophosphoglycerol + H+ + Hexadecanoate (n-C16:0)  (cytosol)
   Genes: BCERE0021_RS23265 or BCERE0021_RS08775

201. Lysophospholipase L2 (2-acylglycerophosphoglycerol, n-C16:1), EC 3.1.1.5
   2-Acyl-sn-glycero-3-phosphoglycerol (n-C16:1) + H2O => Glycerophosphoglycerol + H+ + Hexadecenoate (n-C16:1)  (cytosol)
   Genes: BCERE0021_RS08775 or BCERE0021_RS23265

202. Lysophospholipase L2 (2-acylglycerophosphoglycerol, n-C18:0), EC 3.1.1.5
   2-Acyl-sn-glycero-3-phosphoglycerol (n-C18:0) + H2O => Glycerophosphoglycerol + H+ + octadecanoate (n-C18:0)  (cytosol)
   Genes: BCERE0021_RS23265 or BCERE0021_RS08775

203. Lysophospholipase L2 (2-acylglycerophosphoglycerol, n-C18:1), EC 3.1.1.5
   2-Acyl-sn-glycero-3-phosphoglycerol (n-C18:1) + H2O => Glycerophosphoglycerol + H+ + octadecenoate (n-C18:1)  (cytosol)
   Genes: BCERE0021_RS23265 or BCERE0021_RS08775

204. CTP:N-methylethanolamine-phosphate cytidylyltransferase
   N-methylethanolaminium phosphate(1-) + CTP + H+ <=> CDP-N-methylethanolamine + Diphosphate  (cytosol)
   Genes: BCERE0021_RS00390 or WP_000288292.1

Subsystem: Glycerophospholipid metabolism